# Peroxisome - Curtobacterium flaccumfaciens AGQB46
KEGG pathway cpoi04146
Organism: Curtobacterium flaccumfaciens AGQB46 (Prokaryotes > Bacteria > Actinomycetota > Curtobacterium)
Projected from a reference pathway through KEGG orthologs, so not all of it need apply to this organism.
Only part of this genome's gene assignments is listed here.
Class: Cellular Processes > Transport and catabolism

## Genes
- mvk (OE229_16850): mevalonate kinase [K00869; EC 2.7.1.36]
- nudC (OE229_07325): NAD+ diphosphatase [K03426; EC 3.6.1.22]
